One subsystem of Stanieria-Cyanosphaera (paromita98/RECONSTRUCTION-OF-GENOME-SCALE-METABOLIC-MODEL), a genome-scale metabolic model of Stanieria cyanosphaera: 3 reactions.

1. Glutathione:protein-disulfide oxidoreductase, EC 1.8.4.2
   2 GSH + Insulin <-> Oxidized glutathione + Insulin dithiol  (cytosol)

2. Glutathione:protein-disulfide oxidoreductase, EC 1.8.4.2
   Oxidized glutathione + Protein dithiol <-> 2 GSH + Protein disulfide  (cytosol)

3. glutaredoxin reductase, EC 1.8.4.2
   2 GSH + glutaredoxin (oxidized) <-> Oxidized glutathione + glutaredoxin (reduced)  (cytosol)

Subsystem: glutathione-glutaredoxin redox reactions